One subsystem of mergedModel (LewisLabUCSD/celegans_reconciliation), a genome-scale metabolic model of Caenorhabditis elegans: 20 reactions and 19 genes.

- H2O + Succinic semialdehyde + Nicotinamide adenine dinucleotide <-> 2 H+ + Nicotinamide adenine dinucleotide - reduced + Succinate in the cytosol. Succinate-semialdehyde dehydrogenase, encoded by alh-7. Synonyms: none
proteins: F45H10.1
citations:
- H2O + L-glutamine <-> ammonia + H+ + L-glutamate in the mitochondrion. Glutaminase (EC 1.4.1.13, 1.4.7.1, 3.5.1.2), encoded by glna-2. Synonyms: L-glutamine amidohydrolase
proteins: DH11.1
citations:
- H2O + L-glutamate + Nicotinamide adenine dinucleotide <-> 2-Oxoglutarate + ammonia + 2 H+ + Nicotinamide adenine dinucleotide - reduced in the mitochondrion. glutamate dehydrogenase, encoded by gdh-1. Synonyms: glutamic dehydrogenase, glutamate dehydrogenase (NAD), glutamate oxidoreductase, glutamic acid dehydrogenase,                              L-glutamate dehydrogenase, NAD-dependent glutamate dehydrogenase, NAD-dependent glutamic dehydrogenase, NAD-glutamate                              dehydrogenase, NAD-linked glutamate dehydrogenase, NAD-linked glutamic dehydrogenase, NAD-specific glutamic dehydrogenase, NAD-specific                          glutamate dehydrogenase, NAD:glutamate oxidoreductase, NADH-linked glutamate dehydrogenase
proteins: ZK829.4
citations:
- 2-Oxoglutarate + L-alanine <-> L-glutamate + Pyruvate in the mitochondrion. Alanine aminotransferase (EC 2.6.1.2), encoded by C32F10.8. Synonyms: Glutamic--alanine transaminase, Glutamic--pyruvic transaminase
proteins: MONOMER909-4504
citations:
- H+ + L-glutamate <-> CO2 + 4-Aminobutanoate in the mitochondrion. Glutamate decarboxylase (EC 4.1.1.15), encoded by unc-25. Synonyms: none
proteins: MONOMER909-2528
citations:
- 4-Aminobutanoate + Pyruvate <-> Succinic semialdehyde + L-alanine in the mitochondrion. RXN 6902 m, encoded by gta-1. Synonyms: none
proteins: K04D7.3
citations:
- H2O + Succinic semialdehyde + Nicotinamide adenine dinucleotide <-> 2 H+ + Nicotinamide adenine dinucleotide - reduced + Succinate in the mitochondrion. Succinate-semialdehyde dehydrogenase, encoded by alh-7. Synonyms: none
proteins: F45H10.1
citations:
- 2-Oxoglutarate + 4-Aminobutanoate <-> Succinic semialdehyde + L-glutamate in the mitochondrion. 4-aminobutyrate aminotransferase (EC 2.6.1.19), encoded by gta-1. Synonyms: Gamma-amino-N-butyrate transaminase, Beta-alanine--oxoglutarate aminotransferase, beta-alanine--oxoglutarate                          aminotransferase, GABA transaminase, gamma-amino-N-butyrate transaminase
proteins: K04D7.3
citations:
- H2O + L-glutamate + Nicotinamide adenine dinucleotide phosphate <-> 2-Oxoglutarate + ammonia + 2 H+ + Nicotinamide adenine dinucleotide phosphate - reduced in the mitochondrion. glutamate dehydrogenase (NADP+) (EC 1.4.1.13, 1.4.1.3, 1.4.1.4), encoded by gdh-1. Synonyms: glutamic dehydrogenase, dehydrogenase, glutamate (nicotinamide adenine dinucleotide (phosphate)), glutamic acid                              dehydrogenase, L-glutamate dehydrogenase, L-glutamic acid dehydrogenase, NAD(P)-glutamate dehydrogenase,                          NAD(P)H-dependent glutamate dehydrogenase, glutamate dehydrogenase (NADP)
proteins: ZK829.4
citations:
- H2O + L-glutamate + Nicotinamide adenine dinucleotide <-> 2-Oxoglutarate + ammonia + 2 H+ + Nicotinamide adenine dinucleotide - reduced in the cytosol. glutamate dehydrogenase, encoded by gdh-1. Synonyms: glutamic dehydrogenase, glutamate dehydrogenase (NAD), glutamate oxidoreductase, glutamic acid dehydrogenase,                              L-glutamate dehydrogenase, NAD-dependent glutamate dehydrogenase, NAD-dependent glutamic dehydrogenase, NAD-glutamate                              dehydrogenase, NAD-linked glutamate dehydrogenase, NAD-linked glutamic dehydrogenase, NAD-specific glutamic dehydrogenase, NAD-specific                          glutamate dehydrogenase, NAD:glutamate oxidoreductase, NADH-linked glutamate dehydrogenase
proteins: ZK829.4
citations:
- 2 L-glutamate + Nicotinamide adenine dinucleotide <-> 2-Oxoglutarate + H+ + L-glutamine + Nicotinamide adenine dinucleotide - reduced in the cytosol. glutamate synthase (NADH) (EC 1.4.1.14), encoded by W07E11.1. Synonyms: NADH-dependent glutamate synthase, NADH-glutamate synthase, L-glutamate synthetase, L-glutamate synthase
proteins: W07E11.1
citations:
- 2-Oxoglutarate + H+ + L-glutamine + Nicotinamide adenine dinucleotide phosphate - reduced -> 2 L-glutamate + Nicotinamide adenine dinucleotide phosphate in the cytosol. glutamate synthase (NADPH) (EC 1.4.1.13), encoded by W07E11.1. Synonyms: NADPH-dependent glutamate synthase, NADPH-glutamate synthase, L-glutamate synthase, GOGAT
proteins: W07E11.1
citations:
- ammonia + L-glutamate + ATP -> Phosphate + H+ + L-glutamine + ADP in the cytosol. Glutamate--ammonia ligase (EC 6.3.1.2), encoded by (gln-3) or (gln-1) or (gln-5) or (gln-6) or (gln-2) or (gln-2) or (gln-2). Synonyms: Glutamine synthetase
proteins: MONOMER909-1762, C45B2.5, F26D10.10, C28D4.3, K03H1.1
citations:
- H2O + L-glutamine + L-aspartate + ATP -> Diphosphate + 2 H+ + L-asparagine + L-glutamate + AMP in the cytosol. asparagine synthetase (glutamine-hydrolysing) (EC 6.3.5.4), encoded by (asns-2) or (asns-1). Synonyms: none
proteins: MONOMER909-479, F25G6.6
citations:
- H2O + L-asparagine <-> ammonia + H+ + L-aspartate in the cytosol. Asparaginase (EC 3.5.1.1, 3.5.1.38, 3.5.5.4), encoded by C27A7.5. Synonyms: L ASPARAGINASE L ASPARAGINE AMIDOHYDROLASE, L-asparagine amidohydrolase, L-asparaginase
proteins: MONOMER909-1255
citations:
- L-aspartate -> D-aspartate in the cytosol. aspartate racemase, no gene assigned. Synonyms: D-aspartate racemase, McyF
citations:
- H2O + D-aspartate + O2 -> Oxaloacetate + Hydrogen peroxide + ammonia + H+ in the cytosol. D-aspartate oxidase (EC 1.4.3.1, 1.4.3.15), encoded by (ddo-1) or (ddo-2). Synonyms: Aspartic oxidase
proteins: C47A10.5, MONOMER909-1480
citations:
- 2-Oxoglutarate + L-alanine <-> L-glutamate + Pyruvate in the cytosol. Alanine aminotransferase (EC 2.6.1.2), encoded by C32F10.8. Synonyms: Glutamic--alanine transaminase, Glutamic--pyruvic transaminase
proteins: MONOMER909-4504
citations:
- H2O + L-glutamine <-> ammonia + H+ + L-glutamate in the cytosol. Glutaminase (EC 1.4.1.13, 1.4.7.1, 3.5.1.2), encoded by (glna-1) or (glna-2) or (glna-3). Synonyms: L-glutamine amidohydrolase
proteins: MONOMER909-3229, DH11.1, F30F8.2
citations:
- H2O + L-glutamate + Nicotinamide adenine dinucleotide phosphate <-> 2-Oxoglutarate + ammonia + 2 H+ + Nicotinamide adenine dinucleotide phosphate - reduced in the cytosol. glutamate dehydrogenase (NADP+) (EC 1.4.1.13, 1.4.1.3, 1.4.1.4), encoded by gdh-1. Synonyms: glutamic dehydrogenase, dehydrogenase, glutamate (nicotinamide adenine dinucleotide (phosphate)), glutamic acid                              dehydrogenase, L-glutamate dehydrogenase, L-glutamic acid dehydrogenase, NAD(P)-glutamate dehydrogenase,                          NAD(P)H-dependent glutamate dehydrogenase, glutamate dehydrogenase (NADP)
proteins: ZK829.4
citations:

Subsystem: ala,asp,glu metabolism